Pathway: Oxidative phosphorylation - Listeria monocytogenes ATCC 19117 (serotype 4d)
KEGG pathway lmoa00190
Organism: Listeria monocytogenes ATCC 19117 (serotype 4d) (Prokaryotes > Bacteria > Bacilli > Listeria)
Genes are placed on KEGG's reference pathway by orthology. The organism may not use every step.
Class: Metabolism > Energy metabolism

## Genes
  LMOATCC19117_2399: pyridine nucleotide-disulphide oxidoreductase family protein [K03885; EC 1.6.5.9]
  LMOATCC19117_2648: oxidoreductase, pyridine nucleotide-disulfide family [K03885; EC 1.6.5.9]
  ctaB (LMOATCC19117_2077): protoheme IX farnesyltransferase [K02257; EC 2.5.1.141]
  ctaA (LMOATCC19117_2078): cytochrome aa3 assembly protein [K02259; EC 1.17.99.9]
  qoxD (LMOATCC19117_0019): quinol oxidase AA3, subunit IV [K02829; EC 7.1.1.5]
  qoxC (LMOATCC19117_0018): quinol oxidase AA3, subunit III [K02828; EC 7.1.1.5]
  qoxB (LMOATCC19117_0017): quinol oxidase AA3, subunit I [K02827; EC 7.1.1.5]
  qoxA (LMOATCC19117_0016): quinol oxidase AA3, subunit II [K02826; EC 7.1.1.5]
  cydA (LMOATCC19117_2729): cytochrome d ubiquinol oxidase, subunit I [K00425; EC 7.1.1.7]
  cydB (LMOATCC19117_2728): cytochrome d ubiquinol oxidase, subunit II [K00426; EC 7.1.1.7]
  LMOATCC19117_0104: ATP synthase F1, alpha subunit [K02111; EC 7.1.2.2, 7.2.2.1]
  atpA (LMOATCC19117_2541): ATP synthase F1, alpha subunit [K02111; EC 7.1.2.2, 7.2.2.1]
  LMOATCC19117_0106: ATP synthase F1, beta subunit [K02112; EC 7.1.2.2, 7.2.2.1]
  atpD (LMOATCC19117_2539): ATP synthase F1, beta subunit [K02112; EC 7.1.2.2, 7.2.2.1]
  LMOATCC19117_0105: ATP synthase F1, gamma subunit, putative [K02115]
  atpG (LMOATCC19117_2540): ATP synthase F1, gamma subunit [K02115]
  LMOATCC19117_0103: ATP synthase F1, delta subunit, putative [K02113]
  atpH (LMOATCC19117_2542): ATP synthase F1, delta subunit [K02113]
  atpC (LMOATCC19117_2538): ATP synthase F1, epsilon subunit [K02114]
  atpB (LMOATCC19117_2545): ATP synthase F0, A subunit [K02108]
  atpF (LMOATCC19117_2543): ATP synthase F0, B subunit [K02109]
  LMOATCC19117_0102: ATP synthase F0, C subunit family protein [K02110]
  atpE (LMOATCC19117_2544): ATP synthase F0, C subunit [K02110]
  LMOATCC19117_0365: inorganic pyrophosphatase family protein [K01507; EC 3.6.1.1]
  ppaC (LMOATCC19117_1457): inorganic pyrophosphatase, manganese-dependent [K15986; EC 3.6.1.1]
  hprP (LMOATCC19117_2490): pyrophosphatase [K06019; EC 3.6.1.1]

## Compounds on the reference map, across all species
H2O; ATP; NAD+; NADH; Oxygen; ADP; Orthophosphate; Diphosphate; Succinate; H+; Fumarate; Triphosphate

## Modules complete in this genome
  Cytochrome aa3-600 menaquinol oxidase (M00416)
  F-type ATPase, prokaryotes and chloroplasts (M00157)
